One subsystem of Lactobacillus kefiri DSM 20587 = JCM 5818 (Tjmoutinho/Lactobacillus), a genome-scale metabolic model of Lentilactobacillus kefiri DSM 20587 = JCM 5818: 11 reactions and 15 genes.
The model file names no subsystems; reactions are grouped by the subsystem or pathway that their identifiers have in BiGG, VMH, KEGG or MetaCyc, so a group may be only a fragment of its pathway.

1. Methylthioadenosine methylthioribohydrolase, EC 3.2.2.16, 3.2.2.9
   H2O + 5-Methylthioadenosine <=> Adenine + 5-Methylthio-D-ribose  (cytosol)
   Genes: 1423764_._4_._peg_._1798 and 1423764_._4_._peg_._1798

2. S-Adenosyl-L-homocysteine homocysteinylribohydrolase, EC 3.2.2.9
   H2O + S-Adenosyl-homocysteine <=> Adenine + S-Ribosylhomocysteine  (cytosol)
   Genes: 1423764_._4_._peg_._1798 and 1423764_._4_._peg_._1798

3. Acetyl-CoA:L-homoserine O-acetyltransferase, EC 2.3.1.31
   Acetyl-CoA + L-Homoserine => CoA + O-Acetyl-L-homoserine  (cytosol)
   Genes: 1423764_._4_._peg_._2642

4. O-acetyl-L-homoserine acetate-lyase (L-homocysteine forming)
   H2S2O3 + O-Acetyl-L-homoserine + trdrd => Acetate + H+ + Sulfite + Homocysteine + trdox  (cytosol)
   Genes: 1423764_._4_._peg_._2640

5. 5-Methyltetrahydropteroyltri-L-glutamate:L-homocysteine S-methyltransferase, EC 2.1.1.14
   Homocysteine + 5-Methyltetrahydropteroyltri-L-glutamate <=> L-Methionine + Tetrahydropteroyltri-L-glutamate  (cytosol)
   Genes: 1423764_._4_._peg_._1716 or 1423764_._4_._peg_._1717 or 1423764_._4_._peg_._1718

6. ATP:L-methionine S-adenosyltransferase, EC 2.5.1.6
   H2O + ATP + L-Methionine => Phosphate + PPi + S-Adenosyl-L-methionine + H+  (cytosol)
   Genes: 1423764_._4_._peg_._3247 or 1423764_._4_._peg_._3248

7. 2-keto-4-methylthiobutyrate transamination, EC 2.6.1.5, 2.6.1.57
   L-Glutamate + 4-methylthio 2-oxobutyrate <=> 2-Oxoglutarate + L-Methionine  (cytosol)
   Genes: 1423764_._4_._peg_._3489

8. O-acetyl-L-homoserine:hydrogen sulfide S-(3-amino-3-carboxypropyl)transferase, EC 2.5.1.49, 4.2.99.10
   H2S + O-Acetyl-L-homoserine => Acetate + Homocysteine  (cytosol)
   Genes: 1423764_._4_._peg_._2640

9. 3-Mercaptolactate:NAD+ oxidoreductase, EC 1.1.1.27
   NAD + 3-Mercaptolactate <=> NADH + H+ + Mercaptopyruvate  (cytosol)
   Genes: 1423764_._4_._peg_._1328 or 1423764_._4_._peg_._2266 or 1423764_._4_._peg_._2267 or 1423764_._4_._peg_._2716 or 1423764_._4_._peg_._2719

10. Succinyl-CoA:L-homoserine O-succinyltransferase, EC 2.3.1.46
   Succinyl-CoA + L-Homoserine => CoA + O-Succinyl-L-homoserine  (cytosol)
   Genes: 1423764_._4_._peg_._2639

11. O4-succinyl-L-homoserine:hydrogen sulfide S-(3-amino-3-carboxypropyl)transferase, EC 2.5.1.-, 2.5.1.48
   H2S + O-Succinyl-L-homoserine => Succinate + Homocysteine  (cytosol)
   Genes: 1423764_._4_._peg_._2640

Subsystem: Cysteine and methionine metabolism